Cardiolipin Biosynthesis CL(i-14:0/i-13:0/a-21:0/i-18:0) (SMP0062053, PW063005)

Organism: Homo sapiens
Category: Disease

Steps
1. NADH + Dihydroxyacetone phosphate + Hydrogen Ion => NAD + Glycerol 3-phosphate; enzyme: Glycerol-3-phosphate dehydrogenase [NAD(+)], cytoplasmic (GPD1)
2. Isotetradecanoyl-CoA + Glycerol 3-phosphate => Coenzyme A + LPA(i-14:0/0:0); enzyme: Glycerol-3-phosphate acyltransferase 1, mitochondrial (GPAM)
3. LPA(i-14:0/0:0) + Isotridecanoyl-CoA => PA(i-14:0/i-13:0) + Coenzyme A; enzyme: 1-acyl-sn-glycerol-3-phosphate acyltransferase epsilon (AGPAT5)
4. PA(i-14:0/i-13:0) + Cytidine triphosphate => CDP-DG(i-14:0/i-13:0) + Pyrophosphate; enzyme: Phosphatidate cytidylyltransferase 2 (CDS2); EC 2.7.7.41
5. CDP-DG(i-14:0/i-13:0) + Glycerol 3-phosphate => Cytidine monophosphate + PGP(i-14:0/i-13:0); enzyme: CDP-diacylglycerol--glycerol-3-phosphate 3-phosphatidyltransferase, mitochondrial (PGS1); EC 2.7.8.5
6. Water + PGP(i-14:0/i-13:0) => PG(i-14:0/i-13:0) + Phosphate; enzyme: Phosphatidylglycerophosphatase and protein-tyrosine phosphatase 1 (PTPMT1)
7. PG(i-14:0/i-13:0) + CDP-DG(a-21:0/i-18:0) => Cytidine monophosphate + CL(i-14:0/i-13:0/a-21:0/i-18:0); enzyme: Cardiolipin synthase (CRLS1)

Linked pathways
Glycolysis via Dihydroxyacetone phosphate

Proteins
Phosphatidate cytidylyltransferase 2 (CDS2, O95674); Cardiolipin synthase (CRLS1, Q9UJA2); CDP-diacylglycerol--glycerol-3-phosphate 3-phosphatidyltransferase, mitochondrial (PGS1, Q32NB8); Glycerol-3-phosphate acyltransferase 1, mitochondrial (GPAM, Q9HCL2); Glycerol-3-phosphate dehydrogenase [NAD(+)], cytoplasmic (GPD1, P21695); Phosphatidylglycerophosphatase and protein-tyrosine phosphatase 1 (PTPMT1, Q8WUK0); 1-acyl-sn-glycerol-3-phosphate acyltransferase epsilon (AGPAT5, Q9NUQ2)

Metabolites
CDP-DG(a-21:0/i-18:0); CDP-DG(i-14:0/i-13:0); CL(i-14:0/i-13:0/a-21:0/i-18:0); Coenzyme A; Cytidine monophosphate; Cytidine triphosphate; Dihydroxyacetone phosphate; Glycerol 3-phosphate; Hydrogen Ion; Isotetradecanoyl-CoA; Isotridecanoyl-CoA; LPA(i-14:0/0:0); NAD; NADH; PA(i-14:0/i-13:0); PG(i-14:0/i-13:0); PGP(i-14:0/i-13:0); Phosphate; Pyrophosphate; Water

Description
Cardiolipin (CL) is an important component of the inner mitochondrial membrane where it constitutes about 20% of the total lipid composition. It is essential for the optimal function of numerous enzymes that are involved in mitochondrial energy metabolism. (Wikipedia) Cardiolipin biosynthesis occurs mainly in the mitochondria, but there also exists an alternative synthesis route for CDP-diacylglycerol that takes place in the endoplasmic reticulum. This second route may supplement this pathway. All membrane-localized enzymes are coloured dark green in the image. First, dihydroxyacetone phosphate (or glycerone phosphate) from glycolysis is used by the cytosolic enzyme glycerol-3-phosphate dehydrogenase [NAD(+)] to synthesize sn-glycerol 3-phosphate. Second, the mitochondrial outer membrane enzyme glycerol-3-phosphate acyltransferase esterifies an acyl-group to the sn-1 position of sn-glycerol 3-phosphate to form 1-acyl-sn-glycerol 3-phosphate (lysophosphatidic acid or LPA). Third, the enzyme 1-acyl-sn-glycerol-3-phosphate acyltransferase converts LPA into phosphatidic acid (PA or 1,2-diacyl-sn-glycerol 3-phosphate) by esterifying an acyl-group to the sn-2 position of the glycerol backbone. PA is then transferred to the inner mitochondrial membrane to continue cardiolipin synthesis. Fourth, magnesium-dependent phosphatidate cytidylyltransferase catalyzes the conversion of PA into CDP-diacylglycerol. Fifth, CDP-diacylglycerol--glycerol-3-phosphate 3-phosphatidyltransferase synthesizes phosphatidylglycerophosphate (PGP). Sixth, phosphatidylglycerophosphatase and protein-tyrosine phosphatase dephosphorylates PGP to form phosphatidylglycerol (PG). Last, cardiolipin synthase catalyzes the synthesis of cardiolipin by transferring a phosphatidyl group from a second CDP-diacylglycerol to PG. It requires a divalent metal cation cofactor. Newly synthesized cardiolipins undergo remodeling, a process carried out by the enzyme tafazzin. A mutated tafazzin gene disrupts this post-synthetic remodeling and causes Barth syndrome (BTHS), an X-linked human disease (PMID: 16973164). BTHS patients seem to lack acyl specificity and consequently, many potential cardiolipin species can exist (PMID: 16226238).

References
PMID 16678169, PMID 21173190, PMID 22409430, PMID 18238778, PMID 16460752, PMID 24549054, PMID 7772607, PMID 14702039, PMID 17974005